Metabolic pathways - Moschus berezovskii (Chinese forest musk deer) (part 8 of 14)
KEGG pathway mbez01100
Organism: Moschus berezovskii (Chinese forest musk deer) (Eukaryotes > Animals > Mammals > Artiodactyla)
Derived from the reference map by orthology, which does not show that the pathway is active here.

Further reactions:
  (4R)-4-Hydroxy-2-oxoglutarate <=> L-erythro-4-Hydroxyglutamate. L-erythro-4-Hydroxyglutamate + 2-Oxoglutarate <=> (4R)-4-Hydroxy-2-oxoglutarate + L-Glutamate (R05052, EC 2.6.1.1). Catalysed by aspartate aminotransferase, cytoplasmic: GOT1L1, GOT1; aspartate aminotransferase, mitochondrial: GOT2.
  L-erythro-4-Hydroxyglutamate <=> L-1-Pyrroline-3-hydroxy-5-carboxylate. L-1-Pyrroline-3-hydroxy-5-carboxylate + NAD+ + 2 H2O <=> L-erythro-4-Hydroxyglutamate + NADH + H+ (R04444, EC 1.2.1.88). Catalysed by 1-pyrroline-5-carboxylate dehydrogenase: ALDH4A1.
  L-erythro-4-Hydroxyglutamate <=> L-1-Pyrroline-3-hydroxy-5-carboxylate. L-1-Pyrroline-3-hydroxy-5-carboxylate + NADP+ + 2 H2O <=> L-erythro-4-Hydroxyglutamate + NADPH + H+ (R04445, EC 1.2.1.88). Catalysed by 1-pyrroline-5-carboxylate dehydrogenase: ALDH4A1.
  L-erythro-4-Hydroxyglutamate <=> L-4-Hydroxyglutamate semialdehyde. L-erythro-4-Hydroxyglutamate + NADH + H+ <=> L-4-Hydroxyglutamate semialdehyde + NAD+ + H2O (R05051, EC 1.2.1.88). Catalysed by 1-pyrroline-5-carboxylate dehydrogenase: ALDH4A1.
  L-Serine + Glyoxylate <=> Glycine + Hydroxypyruvate. L-Serine + Pyruvate <=> Hydroxypyruvate + L-Alanine (R00585, EC 2.6.1.51). Catalysed by alanine-glyoxylate transaminase / serine-glyoxylate transaminase / serine-pyruvate transaminase: AGXT.
  Pyridoxine <=> Pyridoxine phosphate. ATP + Pyridoxine <=> ADP + Pyridoxine phosphate (R01909, EC 2.7.1.35). Catalysed by pyridoxine kinase: PDXK (129548221).
  Pyridoxine <=> Pyridoxine phosphate. Pyridoxine + Orthophosphate <=> Pyridoxine phosphate + H2O (R01911, EC 3.1.3.74). Catalysed by pyridoxal phosphatase: PDXP (129536490); pyridoxal phosphate phosphatase PHOSPHO2: PHOSPHO2 (129538220).
  Hydroxypyruvate <=> 2-Hydroxy-3-oxopropanoate (R01394, EC 5.3.1.22). Catalysed by hydroxypyruvate isomerase: HYI (129540604).
  Glycine <=> L-2-Amino-3-oxobutanoic acid. Acetyl-CoA + Glycine <=> CoA + L-2-Amino-3-oxobutanoic acid (R00371, EC 2.3.1.29). Catalysed by glycine C-acetyltransferase: GCAT (129536865).
  Glycine <=> L-Threonine. L-Threonine <=> Glycine + Acetaldehyde (R00751, EC 4.1.2.48). Catalysed by threonine aldolase: 129544662.
  L-Threonine <=> L-2-Amino-3-oxobutanoic acid. L-Threonine + NAD+ <=> L-2-Amino-3-oxobutanoic acid + NADH + H+ (R01465, EC 1.1.1.103). Catalysed by threonine 3-dehydrogenase: 129557485.
  L-Aspartate <=> N-Acetyl-L-aspartate. Acetyl-CoA + L-Aspartate <=> CoA + N-Acetyl-L-aspartate (R00487, EC 2.3.1.17). Catalysed by aspartate N-acetyltransferase: ASPNAT (129561555).
  L-Aspartate <=> N-Acetyl-L-aspartate. N-Acetyl-L-aspartate + H2O <=> Acetate + L-Aspartate (R00488, EC 3.5.1.15). Catalysed by aspartoacylase: ASPA (129541683).
  D-Aspartate <=> Oxaloacetate. D-Aspartate + H2O + Oxygen <=> Oxaloacetate + Ammonia + Hydrogen peroxide (R00359, EC 1.4.3.1). Catalysed by D-aspartate oxidase: SLC22A16 (129560900).
  Acetate <=> Acetyl-CoA. Acetyl-CoA + H2O <=> CoA + Acetate (R00227, EC 3.1.2.1). Catalysed by acetyl-CoA hydrolase: ACOT12 (129558968).
  Acetate <=> Acetyl adenylate. ATP + Acetate <=> Diphosphate + Acetyl adenylate (R00316, EC 6.2.1.1). Catalysed by acetyl-CoA synthetase: ACSS1, ACSS2.
  Acetyl adenylate <=> Acetyl-CoA. Acetyl adenylate + CoA <=> AMP + Acetyl-CoA (R00236, EC 6.2.1.1). Catalysed by acetyl-CoA synthetase: ACSS1, ACSS2.
  Acetaldehyde <=> Acetate. Acetaldehyde + NAD+ + H2O <=> Acetate + NADH + H+ (R00710, EC 1.2.1.3). Catalysed by aldehyde dehydrogenase (NAD+): ALDH2, ALDH3A2, ALDH1B1; aldehyde dehydrogenase family 9 member A1: ALDH9A1; aldehyde dehydrogenase family 7 member A1: ALDH7A1.
  Acetaldehyde <=> Acetate. Acetaldehyde + NADP+ + H2O <=> Acetate + NADPH + H+ (R00711, EC 1.2.1.5). Catalysed by aldehyde dehydrogenase (NAD(P)+): ALDH3A1, ALDH3B1, ALDH3B2.
  Pyruvate <=> (R)-Lactate. (R)-Lactate + 2 Ferricytochrome c <=> Pyruvate + 2 Ferrocytochrome c + 2 H+ (R00197, EC 1.1.2.4). Catalysed by D-lactate dehydrogenase (cytochrome): LDHD (129547263).
  Acetyl phosphate <=> Acetate. Acetyl phosphate + H2O <=> Acetate + Orthophosphate (R00317, EC 3.6.1.7). Catalysed by acylphosphatase: ACYP1 (129562459).
  Pyruvate <=> Acetyl-CoA. Pyruvate + CoA + NAD+ <=> Acetyl-CoA + CO2 + NADH + H+ (R00209, EC 1.2.1.104). Catalysed by pyruvate dehydrogenase E1 component subunit alpha: PDHA2 (129562118), PDHA1 (129564493); pyruvate dehydrogenase E1 component subunit beta: PDHB (129547967); dihydrolipoyl dehydrogenase: DLD; pyruvate dehydrogenase E2 component (dihydrolipoyllysine-residue acetyltransferase): DLAT (129554326).
  Pyruvate <=> (S)-Lactate. (S)-Lactate + NAD+ <=> Pyruvate + NADH + H+ (R00703, EC 1.1.1.27). Catalysed by L-lactate dehydrogenase: LDHB (129536636), LDHA (129549003), 129549005, LDHAL6B (129561000).
  Pyruvate <=> L-Cysteine. L-Cysteine + H2O <=> Hydrogen sulfide + Pyruvate + Ammonia (R00782, EC 4.4.1.1, 4.4.1.13). Catalysed by kynurenine---oxoglutarate transaminase / cysteine-S-conjugate beta-lyase / glutamine---phenylpyruvate transaminase: KYAT3; cystathionine gamma-lyase: CTH.
  L-Cystine <=> Thiocysteine. L-Cystine + H2O <=> Pyruvate + Ammonia + Thiocysteine (R02408, EC 4.4.1.1, 4.4.1.13). Catalysed by kynurenine---oxoglutarate transaminase / cysteine-S-conjugate beta-lyase / glutamine---phenylpyruvate transaminase: KYAT3; cystathionine gamma-lyase: CTH.
  L-Cysteate <=> 3-Sulfopyruvate. L-Cysteate + 2-Oxoglutarate <=> 3-Sulfopyruvate + L-Glutamate (R02433, EC 2.6.1.1). Catalysed by aspartate aminotransferase, cytoplasmic: GOT1L1, GOT1; aspartate aminotransferase, mitochondrial: GOT2.
  Pyruvate <=> Mercaptopyruvate. Mercaptopyruvate + Thioredoxin <=> Hydrogen sulfide + Pyruvate + Thioredoxin disulfide (R03105, EC 2.8.1.2). Catalysed by thiosulfate/3-mercaptopyruvate sulfurtransferase: MPST (129536308), TST (129536309).
  Mercaptopyruvate <=> L-Cysteine. L-Cysteine + 2-Oxoglutarate <=> Mercaptopyruvate + L-Glutamate (R00895, EC 2.6.1.3). Catalysed by cysteine transaminase: CISD1 (129555600).
  3-Sulfinylpyruvate <=> 3-Sulfino-L-alanine. 3-Sulfino-L-alanine + 2-Oxoglutarate <=> 3-Sulfinylpyruvate + L-Glutamate (R02619, EC 2.6.1.1). Catalysed by aspartate aminotransferase, cytoplasmic: GOT1L1, GOT1; aspartate aminotransferase, mitochondrial: GOT2.
  3-Sulfino-L-alanine <=> L-Cysteine. L-Cysteine + Oxygen <=> 3-Sulfino-L-alanine (R00893, EC 1.13.11.20). Catalysed by cysteine dioxygenase: CDO1 (129563044).
  L-Cysteine + [Enzyme]-cysteine <=> [Enzyme]-S-sulfanylcysteine. [Enzyme]-cysteine + L-Cysteine <=> [Enzyme]-S-sulfanylcysteine + L-Alanine (R07460, EC 2.8.1.7). Catalysed by cysteine desulfurase: NFS1 (129562984).
  3-Sulfino-L-alanine <=> Hypotaurine. 3-Sulfino-L-alanine <=> Hypotaurine + CO2 (R02466, EC 4.1.1.15, 4.1.1.29). Catalysed by glutamate decarboxylase: GAD1, 129549609, GAD2; sulfinoalanine decarboxylase / aspartate 1-decarboxylase: CSAD, GADL1.
  Taurine <=> L-Cysteate. L-Cysteate <=> Taurine + CO2 (R01682, EC 4.1.1.15, 4.1.1.29). Catalysed by glutamate decarboxylase: GAD1, 129549609, GAD2; sulfinoalanine decarboxylase / aspartate 1-decarboxylase: CSAD, GADL1.
  Hypotaurine <=> Taurine. Hypotaurine + NADPH + H+ + Oxygen <=> Taurine + NADP+ + H2O (R12959, EC 1.8.1.-). Catalysed by dimethylaniline monooxygenase (N-oxide forming) / hypotaurine monooxygenase: 129540413, 129540462, FMO5 (129541315), FMO4 (129551568), FMO1 (129551569), FMO2 (129551570), 129551571, FMO3 (129551572).
  Mercaptopyruvate <=> L-Cysteine. L-Cysteine + 2-Oxoglutarate <=> Mercaptopyruvate + Glutamate (R00896, EC 2.6.1.1). Catalysed by aspartate aminotransferase, cytoplasmic: GOT1L1, GOT1; aspartate aminotransferase, mitochondrial: GOT2.
  Phosphoenolpyruvate <=> Pyruvate. Nucleoside triphosphate + Pyruvate <=> NDP + Phosphoenolpyruvate (R02320, EC 2.7.1.40). Catalysed by pyruvate kinase: PKM; pyruvate kinase isozymes R/L: PKLR.
  Oxaloacetate <=> L-Aspartate. L-Aspartate + H2O + Oxygen <=> Oxaloacetate + Ammonia + Hydrogen peroxide (R00357, EC 1.4.3.2). Catalysed by L-amino-acid oxidase: 129540891, IL4I1.
  2-Oxoglutarate <=> Succinyl-CoA. 2-Oxoglutarate + CoA + NAD+ <=> Succinyl-CoA + CO2 + NADH + H+ (R08549, EC 1.2.1.105). Catalysed by 2-oxoglutarate dehydrogenase E1 component: OGDH, OGDHL; dihydrolipoyl dehydrogenase: DLD; 2-oxoglutarate dehydrogenase E2 component (dihydrolipoamide succinyltransferase): DLST.
  D-Glutamate <=> D-Glutamine. D-Glutamine + H2O <=> D-Glutamate + Ammonia (R01579, EC 3.5.1.2). Catalysed by glutaminase: GLS2, GLS.
  D-Glutamate <=> 5-Oxo-D-proline. D-Glutamate <=> 5-Oxo-D-proline + H2O (R01583, EC 4.2.1.48). Catalysed by D-glutamate cyclase: DGLUCY (129550093).
  trans,trans-Farnesyl diphosphate <=> Squalene. 2 trans,trans-Farnesyl diphosphate + NADPH + H+ <=> Squalene + 2 Diphosphate + NADP+ (R06223, EC 2.5.1.21). Catalysed by farnesyl-diphosphate farnesyltransferase: FDFT1.
  Lanosterol <=> 4,4-Dimethyl-5alpha-cholesta-8,14,24-trien-3beta-ol. Lanosterol + 6 Reduced ferredoxin + 6 H+ + 3 Oxygen <=> 4,4-Dimethyl-5alpha-cholesta-8,14,24-trien-3beta-ol + Formate + 6 Oxidized ferredoxin + 4 H2O (R12323, EC 1.14.15.36). Catalysed by sterol 14alpha-demethylase: CYP51A1.
  Zymosterol <=> 5alpha-Cholesta-7,24-dien-3beta-ol (R04804, EC 5.3.3.5). Catalysed by cholestenol Delta-isomerase: EBP.
  Desmosterol <=> Cholesterol. Cholesterol + NADP+ <=> Desmosterol + H+ + NADPH (R01457, EC 1.3.1.72). Catalysed by Delta24-sterol reductase: DHCR24.
  7-Dehydrodesmosterol <=> 7-Dehydrocholesterol. 7-Dehydrodesmosterol + NADPH + H+ <=> 7-Dehydrocholesterol + NADP+ (R07507, EC 1.3.1.72). Catalysed by Delta24-sterol reductase: DHCR24.
  Lathosterol <=> 5alpha-Cholesta-7,24-dien-3beta-ol. Lathosterol + NADP+ <=> 5alpha-Cholesta-7,24-dien-3beta-ol + NADPH + H+ (R05703, EC 1.3.1.72). Catalysed by Delta24-sterol reductase: DHCR24.
  2-Methylpropanoyl-CoA <=> 2-Methylprop-2-enoyl-CoA. 2-Methylpropanoyl-CoA + Acceptor <=> 2-Methylprop-2-enoyl-CoA + Reduced acceptor (R02661, EC 1.3.8.1, 1.3.8.5, 1.3.8.7, 1.3.99.-). Catalysed by butyryl-CoA dehydrogenase: ACADS; acyl-CoA dehydrogenase: ACADM; short-chain 2-methylacyl-CoA dehydrogenase: ACADSB; isobutyryl-CoA dehydrogenase: ACAD8 (129554894).
  2-Methylprop-2-enoyl-CoA <=> (S)-3-Hydroxyisobutyryl-CoA. 2-Methylprop-2-enoyl-CoA + H2O <=> (S)-3-Hydroxyisobutyryl-CoA (R04224, EC 4.2.1.17). Catalysed by enoyl-CoA hydratase: ECHS1; enoyl-CoA hydratase / 3-hydroxyacyl-CoA dehydrogenase / 3,2-trans-enoyl-CoA isomerase: EHHADH; enoyl-CoA hydratase / long-chain 3-hydroxyacyl-CoA dehydrogenase: HADHA.
  (S)-3-Hydroxyisobutyryl-CoA <=> (S)-3-Hydroxyisobutyrate. (S)-3-Hydroxyisobutyryl-CoA + H2O <=> CoA + (S)-3-Hydroxyisobutyrate (R05064, EC 3.1.2.4). Catalysed by 3-hydroxyisobutyryl-CoA hydrolase: HIBCH.
  (S)-3-Hydroxyisobutyrate <=> (S)-Methylmalonate semialdehyde. (S)-3-Hydroxyisobutyrate + NAD+ <=> (S)-Methylmalonate semialdehyde + NADH + H+ (R05066, EC 1.1.1.31). Catalysed by 3-hydroxyisobutyrate dehydrogenase: HIBADH (129552505).
  (S)-Methylmalonate semialdehyde <=> Propanoyl-CoA. (S)-Methylmalonate semialdehyde + CoA + NAD+ <=> Propanoyl-CoA + CO2 + NADH + H+ (R00935, EC 1.2.1.27). Catalysed by malonate-semialdehyde dehydrogenase (acetylating) / methylmalonate-semialdehyde dehydrogenase: ALDH6A1.
  (S)-Methylmalonate semialdehyde <=> Methylmalonate. (S)-Methylmalonate semialdehyde + NAD+ + H2O <=> Methylmalonate + NADH + H+ (R03869, EC 1.2.1.3). Catalysed by aldehyde dehydrogenase (NAD+): ALDH2, ALDH3A2, ALDH1B1; aldehyde dehydrogenase family 9 member A1: ALDH9A1; aldehyde dehydrogenase family 7 member A1: ALDH7A1.
  (S)-Methylmalonate semialdehyde <=> Methylmalonate. Methylmalonate + Hydrogen peroxide <=> (S)-Methylmalonate semialdehyde + Oxygen + H2O (R03871, EC 1.2.3.1). Catalysed by aldehyde oxidase: AOX1, 129538400, 129538402.
  (S)-Methylmalonate semialdehyde <=> L-3-Aminoisobutanoate. L-3-Aminoisobutanoate + 2-Oxoglutarate <=> (S)-Methylmalonate semialdehyde + L-Glutamate (R04188, EC 2.6.1.22). Catalysed by 4-aminobutyrate aminotransferase / (S)-3-amino-2-methylpropionate transaminase: ABAT.
  2-Methylpropanoyl-CoA <=> [Dihydrolipoyllysine-residue (2-methylpropanoyl)transferase] S-(2-methylpropanoyl)dihydrolipoyllysine. 2-Methylpropanoyl-CoA + Enzyme N6-(dihydrolipoyl)lysine <=> CoA + [Dihydrolipoyllysine-residue (2-methylpropanoyl)transferase] S-(2-methylpropanoyl)dihydrolipoyllysine (R02662, EC 2.3.1.168). Catalysed by 2-oxoisovalerate dehydrogenase E2 component (dihydrolipoyl transacylase): DBT.
  (9Z,12Z,15Z)-Octadecatrienoic acid <=> Phosphatidylcholine. Phosphatidylcholine + H2O <=> 1-Acyl-sn-glycero-3-phosphocholine + (9Z,12Z,15Z)-Octadecatrienoic acid (R07859, EC 3.1.1.4). Catalysed by secretory phospholipase A2: PLA2G2F (129537646), PLA2G2C (129537648), PLA2G2D (129537649), PLA2G5 (129537650), PLA2G2E (129537651), PLA2G2A (129537652), PLA2G3 (129542734), PLA2G1B (129542877), PLA2G12B (129555727), PLA2G12A (129561895), 129564558; phospholipase B1, membrane-associated: PLB1 (129539607); cytosolic phospholipase A2: PLA2G4A (129551278), PLA2G4B (129562601), 129562711, PLA2G4D (129563204), PLA2G4F (129563217), PLA2G4E (129563236); calcium-independent phospholipase A2: PLA2G6 (129536476); HRAS-like suppressor 3: PLAAT3 (129548839).
  Phosphatidylcholine <=> Phosphatidate. Phosphatidylcholine + H2O <=> Phosphatidate + Choline (R01310, EC 3.1.4.4). Catalysed by phospholipase D1/2: PLD2 (129542392), PLD1 (129551706); phospholipase D3/4: PLD3 (129546812), PLD4 (129550186).
  Phosphatidylcholine <=> Phosphatidylserine. Phosphatidylcholine + L-Serine <=> Phosphatidylserine + Choline (R07377). Catalysed by phosphatidylserine synthase 1: PTDSS1 (129559835).
  (9Z,12Z,15Z)-Octadecatrienoic acid <=> Phosphatidylcholine. Phosphatidylcholine + H2O <=> 2-Acyl-sn-glycero-3-phosphocholine + (9Z,12Z,15Z)-Octadecatrienoic acid (R07860, EC 3.1.1.32). Catalysed by HRAS-like suppressor 3: PLAAT3.
  Phenylpyruvate <=> 2-Hydroxyphenylacetate. Phenylpyruvate + Oxygen <=> 2-Hydroxyphenylacetate + CO2 (R01372, EC 1.13.11.27). Catalysed by 4-hydroxyphenylpyruvate dioxygenase: HPD.
  Phenylpyruvate <=> 2-Hydroxy-3-phenylpropenoate (R01378, EC 5.3.2.1). Catalysed by phenylpyruvate tautomerase: MIF (129542505).
  L-Phenylalanine <=> Phenylpyruvate. L-Phenylalanine + H2O + Oxygen <=> Phenylpyruvate + Ammonia + Hydrogen peroxide (R00689, EC 1.4.3.2). Catalysed by L-amino-acid oxidase: 129540891, IL4I1.
  Phenylacetic acid <=> Phenylacetaldehyde. Phenylacetaldehyde + NAD+ + H2O <=> Phenylacetic acid + NADH + H+ (R02536, EC 1.2.1.5). Catalysed by aldehyde dehydrogenase (NAD(P)+): ALDH3A1, ALDH3B1, ALDH3B2.
  Phenylacetic acid <=> Phenylacetaldehyde. Phenylacetaldehyde + NADP+ + H2O <=> Phenylacetic acid + NADPH + H+ (R02537, EC 1.2.1.5). Catalysed by aldehyde dehydrogenase (NAD(P)+): ALDH3A1, ALDH3B1, ALDH3B2.
  3-Fumarylpyruvate <=> Fumarate + Pyruvate. 3-Fumarylpyruvate + H2O <=> Fumarate + Pyruvate (R01085, EC 3.7.1.5). Catalysed by acylpyruvate hydrolase: FAHD1 (129545240).
  Gentisate aldehyde <=> 2,5-Dihydroxybenzoate. 2,5-Dihydroxybenzoate + Hydrogen peroxide <=> Gentisate aldehyde + Oxygen + H2O (R02657, EC 1.2.3.1). Catalysed by aldehyde oxidase: AOX1, 129538400, 129538402.
  L-Phenylalanine <=> Phenethylamine. L-Phenylalanine <=> Phenethylamine + CO2 (R00699, EC 4.1.1.28). Catalysed by aromatic-L-amino-acid/L-tryptophan decarboxylase: DDC.
  L-Phenylalanine <=> L-Tyrosine. Tetrahydrobiopterin + L-Phenylalanine + Oxygen <=> Dihydrobiopterin + L-Tyrosine + H2O (R01795, EC 1.14.16.1). Catalysed by phenylalanine-4-hydroxylase: PAH (129537058).
  L-Tyrosine + 3,4-Dihydroxy-L-phenylalanine <=> Dopaquinone. 3,4-Dihydroxy-L-phenylalanine + L-Tyrosine + Oxygen <=> Dopaquinone + 3,4-Dihydroxy-L-phenylalanine + H2O (R02078, EC 1.14.18.1). Catalysed by tyrosinase: TYR.
  3-(4-Hydroxyphenyl)pyruvate <=> 2-Hydroxy-3-(4-hydroxyphenyl)propenoate (R03342, EC 5.3.2.1). Catalysed by phenylpyruvate tautomerase: MIF.
  4-Hydroxyphenylacetaldehyde <=> 4-Hydroxyphenylacetate. 4-Hydroxyphenylacetaldehyde + NAD+ + H2O <=> 4-Hydroxyphenylacetate + NADH + H+ (R02695, EC 1.2.1.5). Catalysed by aldehyde dehydrogenase (NAD(P)+): ALDH3A1, ALDH3B1, ALDH3B2.
  4-Hydroxyphenylacetaldehyde <=> 4-Hydroxyphenylacetate. 4-Hydroxyphenylacetaldehyde + NADP+ + H2O <=> 4-Hydroxyphenylacetate + NADPH + H+ (R02697, EC 1.2.1.5). Catalysed by aldehyde dehydrogenase (NAD(P)+): ALDH3A1, ALDH3B1, ALDH3B2.
  Mandelonitrile <=> Prunasin. Prunasin + H2O <=> Mandelonitrile + D-Glucose (R02558, EC 3.2.1.21). Catalysed by beta-glucosidase: 129561981.
  Prunasin <=> Amygdalin. Prunasin + D-Glucose <=> Amygdalin + H2O (R02985, EC 3.2.1.21). Catalysed by beta-glucosidase: 129561981.
  Quercetin <=> Isoquercitrin. Isoquercitrin + H2O <=> Quercetin + beta-D-Glucose (R13065, EC 3.2.1.21). Catalysed by beta-glucosidase: 129561981.
  4-Coumaryl alcohol <=> p-Hydroxyphenyl lignin (R04007, EC 1.11.1.7). Catalysed by peroxiredoxin 6: PRDX6 (129551364).
  Coniferyl alcohol <=> Guaiacyl lignin (R02596, EC 1.11.1.7). Catalysed by peroxiredoxin 6: PRDX6.
  Sinapyl alcohol <=> Syringyl lignin (R03919, EC 1.11.1.7). Catalysed by peroxiredoxin 6: PRDX6.
  cis-Aconitate <=> Itaconate. cis-Aconitate <=> Itaconate + CO2 (R02243, EC 4.1.1.6). Catalysed by aconitate decarboxylase: ACOD1 (129556428).
  Citrate <=> beta-Citryl-L-glutamate. ATP + Citrate + L-Glutamate <=> ADP + Orthophosphate + beta-Citryl-L-glutamate (R10677, EC 6.3.1.17). Catalysed by beta-citrylglutamate/N-acetylaspartylglutamate synthase: RIMKLB (129535835).
  3-Phospho-D-glyceroyl phosphate <=> 2,3-Bisphospho-D-glycerate (R01662, EC 5.4.2.4). Catalysed by bisphosphoglycerate/phosphoglycerate mutase: BPGM.
  2,3-Bisphospho-D-glycerate <=> 3-Phospho-D-glycerate. 2,3-Bisphospho-D-glycerate + Protein histidine <=> 3-Phospho-D-glycerate + Protein N(tau)-phospho-L-histidine (R01516, EC 5.4.2.11). Catalysed by bisphosphoglycerate/phosphoglycerate mutase: BPGM.
  2,3-Bisphospho-D-glycerate <=> 2-Phospho-D-glycerate. 2,3-Bisphospho-D-glycerate + H2O <=> 2-Phospho-D-glycerate + Orthophosphate (R09532, EC 3.1.3.80). Catalysed by multiple inositol-polyphosphate phosphatase / 2,3-bisphosphoglycerate 3-phosphatase: MINPP1 (129555583).
  D-Ribulose 5-phosphate <=> D-Ribulose. ATP + D-Ribulose <=> ADP + D-Ribulose 5-phosphate (R01526, EC 2.7.1.47). Catalysed by D-ribulokinase: FGGY (129541628).
  GTP <=> GMP. GTP + H2O <=> GMP + Diphosphate (R00426, EC 3.6.1.9). Catalysed by ectonucleotide pyrophosphatase/phosphodiesterase family member 1/3: ENPP3, ENPP1.
  GMP <=> GDP. GDP + H2O <=> GMP + Orthophosphate (R00328, EC 3.6.1.5, 3.6.1.6). Catalysed by apyrase: ENTPD8, ENTPD3, ENTPD1; ectonucleoside triphosphate diphosphohydrolase 5/6: ENTPD6 (129559376), ENTPD5 (129562541); soluble calcium-activated nucleotidase 1: CANT1 (129544651); ectonucleoside triphosphate diphosphohydrolase 4: ENTPD4 (129556900).
  GDP <=> GTP. GTP + H2O <=> GDP + Orthophosphate (R00335, EC 3.6.1.5). Catalysed by apyrase: ENTPD8, ENTPD3, ENTPD1.
  Guanosine 3'-diphosphate 5'-triphosphate <=> Guanosine 3',5'-bis(diphosphate). Guanosine 3'-diphosphate 5'-triphosphate + H2O <=> Guanosine 3',5'-bis(diphosphate) + Orthophosphate (R03409, EC 3.6.1.11). Catalysed by exopolyphosphatase: PRUNE1 (129540769).
  Guanosine 3',5'-bis(diphosphate) <=> GDP. Guanosine 3',5'-bis(diphosphate) + H2O <=> GDP + Diphosphate (R00336, EC 3.1.7.2). Catalysed by guanosine-3',5'-bis(diphosphate) 3'-pyrophosphohydrolase: HDDC3 (129550305).
  GDP <=> GTP. GTP + Pyruvate <=> GDP + Phosphoenolpyruvate (R00430, EC 2.7.1.40). Catalysed by pyruvate kinase: PKM; pyruvate kinase isozymes R/L: PKLR.
  GTP <=> 3',5'-Cyclic GMP. GTP <=> 3',5'-Cyclic GMP + Diphosphate (R00434, EC 4.6.1.1, 4.6.1.2). Catalysed by adenylate cyclase 1: ADCY1 (129552085); adenylate cyclase 2: ADCY2 (129553378); adenylate cyclase 3: ADCY3 (129539229); adenylate cyclase 4: ADCY4 (129562463); adenylate cyclase 5: ADCY5 (129536585); adenylate cyclase 6: ADCY6 (129535859); adenylate cyclase 7: ADCY7 (129547117); adenylate cyclase 8: ADCY8 (129560440); adenylate cyclase 9: ADCY9 (129545325); adenylate cyclase 10: ADCY10 (129540867), 129543488; guanylate cyclase soluble subunit alpha: GUCY1A1 (129542425), GUCY1A2 (129554286); guanylate cyclase soluble subunit beta: GUCY1B1 (129542528), 129556545; heat-stable enterotoxin receptor: GUCY2C (129535651); guanylate cyclase 2D/E: GUCY2D (129543346), 129553663; guanylate cyclase 2F: GUCY2F (129534839); atrial natriuretic peptide receptor 1: NPR1 (129540862); atrial natriuretic peptide receptor 2: NPR2 (129556801).
  3',5'-Cyclic GMP <=> GMP. 3',5'-Cyclic GMP + H2O <=> GMP (R01234, EC 3.1.4.17, 3.1.4.35). Catalysed by rod cGMP-specific 3',5'-cyclic phosphodiesterase subunit alpha: PDE6A (129559583); cGMP-inhibited 3',5'-cyclic phosphodiesterase B: PDE3B (129554485); dual 3',5'-cyclic-AMP and -GMP phosphodiesterase 11: PDE11A (129538386); calcium/calmodulin-dependent 3',5'-cyclic nucleotide phosphodiesterase: PDE1B (129536515), PDE1A (129537946), PDE1C (129552476); rod cGMP-specific 3',5'-cyclic phosphodiesterase subunit beta: PDE6B (129561858); cone cGMP-specific 3',5'-cyclic phosphodiesterase subunit alpha': PDE6C (129555532); retinal rod rhodopsin-sensitive cGMP 3',5'-cyclic phosphodiesterase subunit delta: 129550334; retinal rod rhodopsin-sensitive cGMP 3',5'-cyclic phosphodiesterase subunit gamma: PDE6G (129538012); retinal cone rhodopsin-sensitive cGMP 3',5'-cyclic phosphodiesterase subunit gamma: PDE6H (129536641); high affinity cGMP-specific 3',5'-cyclic phosphodiesterase 9: PDE9A (129548111); cGMP-specific 3',5'-cyclic phosphodiesterase: PDE5A (129561521); cGMP-dependent 3',5'-cyclic phosphodiesterase: PDE2A (129554636); cAMP and cAMP-inhibited cGMP 3',5'-cyclic phosphodiesterase 10: PDE10A (129560996); cGMP-inhibited 3',5'-cyclic phosphodiesterase A: PDE3A (129537145).
  Guanine <=> GMP. GMP + Diphosphate <=> Guanine + 5-Phospho-alpha-D-ribose 1-diphosphate (R01229, EC 2.4.2.8). Catalysed by hypoxanthine phosphoribosyltransferase: HPRT1 (129534797), 129535054, 129540759, 129540900.
  Xanthine <=> Xanthosine 5'-phosphate. Xanthosine 5'-phosphate + Diphosphate <=> Xanthine + 5-Phospho-alpha-D-ribose 1-diphosphate (R02142, EC 2.4.2.8). Catalysed by hypoxanthine phosphoribosyltransferase: HPRT1, 129535054, 129540759, 129540900.
  Xanthosine 5'-phosphate <=> Xanthosine. Xanthosine 5'-phosphate + H2O <=> Xanthosine + Orthophosphate (R02719, EC 3.1.3.5). Catalysed by 5'-nucleotidase: NT5C1B, NT5DC4, NT5C1A, NT5M, NT5C, NT5C2; 5'-nucleotidase: NT5E.
  Xanthosine <=> Xanthine. Xanthosine + Orthophosphate <=> Xanthine + alpha-D-Ribose 1-phosphate (R02297, EC 2.4.2.1). Catalysed by purine-nucleoside phosphorylase: PNP.
  1-Methylxanthine <=> 1,7-Dimethylxanthine. 1,7-Dimethylxanthine <=> 1-Methylxanthine (R07943, EC 1.14.14.1). Catalysed by cytochrome P450 family 1 subfamily A2: 129550128.
  1,7-Dimethylxanthine <=> 5-Acetylamino-6-formylamino-3-methyluracil (R07940, EC 2.3.1.5). Catalysed by arylamine N-acetyltransferase: 129549450.
  1,7-Dimethylxanthine <=> 1,7-Dimethyluric acid (R07945, EC 1.14.14.1). Catalysed by cytochrome P450 family 1 subfamily A2: 129550128.
  1,7-Dimethylxanthine <=> 1,7-Dimethyluric acid. 1,7-Dimethylxanthine + Oxygen + H2O <=> 1,7-Dimethyluric acid + Hydrogen peroxide (R07977, EC 1.17.3.2). Catalysed by xanthine dehydrogenase/oxidase: XDH.
  dGTP <=> dGMP. dGTP + H2O <=> dGMP + Diphosphate (R01855, EC 3.6.1.-). Catalysed by XTP/dITP diphosphohydrolase: ITPA (129560373).
  Deoxyguanosine <=> dGMP. ATP + Deoxyguanosine <=> ADP + dGMP (R01967, EC 2.7.1.113). Catalysed by deoxycitidine/deoxyadenosine/deoxyguanosine kinase: DCK (129562041).
  Deoxyguanosine <=> dGMP. dGMP + H2O <=> Deoxyguanosine + Orthophosphate (R01968, EC 3.1.3.5, 3.1.3.89). Catalysed by 5'-nucleotidase: NT5C1B, NT5DC4, NT5C1A, NT5M, NT5C, NT5C2; 5'-deoxynucleotidase: HDDC2 (129561332); 5'-nucleotidase: NT5E.
  Deoxyguanosine <=> Guanine. Deoxyguanosine + Orthophosphate <=> Guanine + 2-Deoxy-D-ribose 1-phosphate (R01969, EC 2.4.2.1). Catalysed by purine-nucleoside phosphorylase: PNP.
  Dihydrofolate <=> Folate. Dihydrofolate + NAD+ <=> Folate + NADH + H+ (R02235, EC 1.5.1.3). Catalysed by dihydrofolate reductase: DHFR.
  Folate <=> Tetrahydrofolate. Tetrahydrofolate + 2 NAD+ <=> Folate + 2 NADH + 2 H+ (R00937, EC 1.5.1.3). Catalysed by dihydrofolate reductase: DHFR.
  Tetrahydrofolate <=> 10-Formyltetrahydrofolate. 10-Formyltetrahydrofolate + NADP+ + H2O <=> Tetrahydrofolate + CO2 + NADPH + H+ (R00941, EC 1.5.1.6). Catalysed by formyltetrahydrofolate dehydrogenase: ALDH1L2 (129536767), ALDH1L1 (129547665).
  5,10-Methylenetetrahydrofolate <=> 5-Methyltetrahydrofolate. 5-Methyltetrahydrofolate + NADP+ <=> 5,10-Methylenetetrahydrofolate + NADPH + H+ (R01224, EC 1.5.1.53). Catalysed by methylenetetrahydrofolate reductase (NADPH): MTHFR (129551542).
  Tetrahydrofolate <=> Folinic acid. Folinic acid + L-Glutamate <=> Tetrahydrofolate + N-Formyl-L-glutamate (R03189, EC 2.1.2.5). Catalysed by glutamate formiminotransferase / formiminotetrahydrofolate cyclodeaminase: FTCD.
  Folinic acid <=> 5,10-Methenyltetrahydrofolate. ATP + Folinic acid + H+ <=> ADP + Orthophosphate + 5,10-Methenyltetrahydrofolate (R02301, EC 6.3.3.2). Catalysed by 5-formyltetrahydrofolate cyclo-ligase: MTHFS (129550350).
  5,10-Methenyltetrahydrofolate <=> 5-Formiminotetrahydrofolate. 5-Formiminotetrahydrofolate + H+ <=> 5,10-Methenyltetrahydrofolate + Ammonia (R02302, EC 4.3.1.4). Catalysed by glutamate formiminotransferase / formiminotetrahydrofolate cyclodeaminase: FTCD.
  Tetrahydrofolate <=> 10-Formyltetrahydrofolate. L-Methionyl-tRNA + 10-Formyltetrahydrofolate <=> Tetrahydrofolate + N-Formylmethionyl-tRNA (R03940, EC 2.1.2.9). Catalysed by methionyl-tRNA formyltransferase: MTFMT (129562924).
  Tetrahydrofolate <=> 5,10-Methenyltetrahydrofolate. 5'-Phosphoribosylglycinamide + 5,10-Methenyltetrahydrofolate + H2O <=> 5'-Phosphoribosyl-N-formylglycinamide + Tetrahydrofolate (R04326, EC 2.1.2.2). Catalysed by phosphoribosylamine--glycine ligase / phosphoribosylglycinamide formyltransferase / phosphoribosylformylglycinamidine cyclo-ligase: GART.
  Folate <=> Tetrahydrofolate. Tetrahydrofolate + 2 NADP+ <=> Folate + 2 NADPH + 2 H+ (R00940, EC 1.5.1.3). Catalysed by dihydrofolate reductase: DHFR.
  Dihydrofolate <=> Folate. Dihydrofolate + NADP+ <=> Folate + NADPH + H+ (R02236, EC 1.5.1.3). Catalysed by dihydrofolate reductase: DHFR.
  L-Methionine <=> 4-Methylthio-2-oxobutanoic acid. L-Methionine + H2O + Oxygen <=> 4-Methylthio-2-oxobutanoic acid + Ammonia + Hydrogen peroxide (R00648, EC 1.4.3.2). Catalysed by L-amino-acid oxidase: 129540891, IL4I1.
  Methanethiol <=> Hydrogen sulfide. Methanethiol + Oxygen + H2O <=> Hydrogen sulfide + Formaldehyde + Hydrogen peroxide (R01851, EC 1.8.3.4). Catalysed by methanethiol oxidase: SELENBP1 (129541441).
  Thiosulfate <=> Sulfite. Thiosulfate + Cyanide ion <=> Sulfite + Thiocyanate (R01931, EC 2.8.1.1). Catalysed by thiosulfate/3-mercaptopyruvate sulfurtransferase: MPST, TST.
  ADP <=> AMP. ADP + H2O <=> AMP + Orthophosphate (R00122, EC 3.6.1.5). Catalysed by apyrase: ENTPD8, ENTPD3, ENTPD1.
  AMP <=> Adenosine. ATP + Adenosine <=> ADP + AMP (R00185, EC 2.7.1.20). Catalysed by adenosine kinase: ADK (129555695).
  Adenosine <=> Adenine. Adenosine + Orthophosphate <=> Adenine + alpha-D-Ribose 1-phosphate (R01561, EC 2.4.2.1). Catalysed by purine-nucleoside phosphorylase: PNP; purine-nucleoside/S-methyl-5'-thioadenosine phosphorylase / adenosine deaminase: LACC1.
  AMP <=> Adenine. AMP + Diphosphate <=> Adenine + 5-Phospho-alpha-D-ribose 1-diphosphate (R00190, EC 2.4.2.7). Catalysed by adenine phosphoribosyltransferase: APRT (129547171).
  P1,P4-Bis(5'-adenosyl)tetraphosphate <=> ATP. P1,P4-Bis(5'-adenosyl)tetraphosphate + H2O <=> ATP + AMP (R00184, EC 3.6.1.17). Catalysed by bis(5'-nucleosidyl)-tetraphosphatase: NUDT2 (129556952).
  ATP <=> AMP. ATP + H2O <=> AMP + Diphosphate (R00087, EC 3.6.1.9). Catalysed by ectonucleotide pyrophosphatase/phosphodiesterase family member 1/3: ENPP3, ENPP1.
  ATP <=> 3',5'-Cyclic AMP. ATP <=> 3',5'-Cyclic AMP + Diphosphate (R00089, EC 4.6.1.1). Catalysed by adenylate cyclase 1: ADCY1; adenylate cyclase 2: ADCY2; adenylate cyclase 3: ADCY3; adenylate cyclase 4: ADCY4; adenylate cyclase 5: ADCY5; adenylate cyclase 6: ADCY6; adenylate cyclase 7: ADCY7; adenylate cyclase 8: ADCY8; adenylate cyclase 9: ADCY9; adenylate cyclase 10: ADCY10, 129543488.
  3',5'-Cyclic AMP <=> AMP. 3',5'-Cyclic AMP + H2O <=> AMP (R00191, EC 3.1.4.17, 3.1.4.53). Catalysed by cAMP-specific phosphodiesterase 4: PDE4B (129540691), PDE4D (129553421), PDE4A (129558387), PDE4C (129559157); cGMP-inhibited 3',5'-cyclic phosphodiesterase B: PDE3B; dual 3',5'-cyclic-AMP and -GMP phosphodiesterase 11: PDE11A; calcium/calmodulin-dependent 3',5'-cyclic nucleotide phosphodiesterase: PDE1B, PDE1A, PDE1C; cGMP-dependent 3',5'-cyclic phosphodiesterase: PDE2A; high affinity cAMP-specific 3',5'-cyclic phosphodiesterase 7: PDE7A (129559924), PDE7B (129560701); high affinity cAMP-specific and IBMX-insensitive 3',5'-cyclic phosphodiesterase 8: PDE8A (129550323), PDE8B (129563139); cAMP and cAMP-inhibited cGMP 3',5'-cyclic phosphodiesterase 10: PDE10A; cGMP-inhibited 3',5'-cyclic phosphodiesterase A: PDE3A.
  dATP <=> dADP. dATP + Pyruvate <=> dADP + Phosphoenolpyruvate (R01138, EC 2.7.1.40). Catalysed by pyruvate kinase: PKM; pyruvate kinase isozymes R/L: PKLR.
